Pathway: Cysteine and methionine metabolism - Helicobacter pylori F32
KEGG pathway heq00270
Organism: Helicobacter pylori F32 (Prokaryotes > Bacteria > Campylobacterota > Helicobacter)
The steps and any description are KEGG's general ones. This genome's genes are matched to them by orthology.
Class: Metabolism > Amino acid metabolism

## Cysteine biosynthesis, serine => cysteine (module M00021, complete in this genome)
(1) L-Serine <=> O-Acetyl-L-serine. L-Serine + Acetyl-CoA <=> O-Acetyl-L-serine + CoA (R00586, EC 2.3.1.30). Catalysed by serine O-acetyltransferase: cysE (HPF32_1142).
(2) O-Acetyl-L-serine + Hydrogen sulfide => L-Cysteine. O-Acetyl-L-serine + Hydrogen sulfide <=> L-Cysteine + Acetate (R00897, EC 2.5.1.47). Catalysed by cysteine synthase: cysK (HPF32_0119).

## Methionine biosynthesis, aspartate => homoserine => methionine (module M00017, partly present)
(1) L-Aspartate => 4-Phospho-L-aspartate. ATP + L-Aspartate <=> ADP + 4-Phospho-L-aspartate (R00480, EC 2.7.2.4). Catalysed by aspartate kinase: lysC (HPF32_1158).
(2) 4-Phospho-L-aspartate => L-Aspartate 4-semialdehyde. L-Aspartate 4-semialdehyde + Orthophosphate + NADP+ <=> 4-Phospho-L-aspartate + NADPH + H+ (R02291, EC 1.2.1.11). Catalysed by aspartate-semialdehyde dehydrogenase: asd (HPF32_1122).
(3) L-Aspartate 4-semialdehyde <=> L-Homoserine. L-Homoserine + NAD+ <=> L-Aspartate 4-semialdehyde + NADH + H+ (R01773, EC 1.1.1.3). Catalysed by homoserine dehydrogenase: hom (HPF32_0790). Alternatively: L-Homoserine + NADP+ <=> L-Aspartate 4-semialdehyde + NADPH + H+ (R01775, EC 1.1.1.3). Catalysed by homoserine dehydrogenase: hom.
(4) L-Homoserine <=> O-Succinyl-L-homoserine. Reaction R01777. No gene is listed for this step.
(5) O-Succinyl-L-homoserine => L-Cystathionine. Reaction R03260. No gene is listed for this step.
(6) From the product of step 3: L-Homoserine => O-Phospho-L-homoserine. ATP + L-Homoserine <=> ADP + O-Phospho-L-homoserine (R01771, EC 2.7.1.39). Catalysed by homoserine kinase: thrB (HPF32_0911).
(7) O-Phospho-L-homoserine => L-Cystathionine. Reaction R13363. No gene is listed for this step.
(8) L-Cystathionine => L-Homocysteine. L-Cystathionine + H2O <=> L-Homocysteine + Ammonia + Pyruvate (R01286, EC 4.4.1.13). Catalysed by cysteine-S-conjugate beta-lyase: metB (HPF32_0118).
(9) L-Homocysteine => L-Methionine. Reaction R00946 or R04405. No gene is listed for this step.

## Methionine degradation (module M00035, partly present)
(1) L-Methionine => S-Adenosyl-L-methionine. Orthophosphate + Diphosphate + S-Adenosyl-L-methionine <=> ATP + L-Methionine + H2O (R00177, EC 2.5.1.6). Catalysed by S-adenosylmethionine synthetase: metK (HPF32_0205).
(2) S-Adenosyl-L-methionine => S-Adenosyl-L-homocysteine. S-Adenosyl-L-methionine + DNA cytosine <=> S-Adenosyl-L-homocysteine + 5-Methylcytosine in DNA (R04858, EC 2.1.1.37). Catalysed by DNA (cytosine-5)-methyltransferase 1: HPF32_1057, HPF32_0816, HPF32_0953, HPF32_0850, ddeM (HPF32_0060).
(3) S-Adenosyl-L-homocysteine => L-Homocysteine. Reaction R00192. No gene is listed for this step.
(4) L-Serine + L-Homocysteine => L-Cystathionine. Reaction R01290. No gene is listed for this step.

## Further reactions
- S-Adenosylmethioninamine => 5'-Methylthioadenosine. S-Adenosylmethioninamine + Putrescine <=> 5'-Methylthioadenosine + Spermidine (R01920, EC 2.5.1.16). Catalysed by spermidine synthase: speE (HPF32_0800).
- 5'-Methylthioadenosine => 5-Methylthio-D-ribose. 5'-Methylthioadenosine + H2O <=> Adenine + 5-Methylthio-D-ribose (R01401, EC 3.2.2.9). Catalysed by adenosylhomocysteine/aminodeoxyfutalosine nucleosidase: HPF32_0100.
- S-Adenosyl-L-homocysteine => S-Ribosyl-L-homocysteine. S-Adenosyl-L-homocysteine + H2O <=> S-Ribosyl-L-homocysteine + Adenine (R00194, EC 3.2.2.9). Catalysed by adenosylhomocysteine/aminodeoxyfutalosine nucleosidase: HPF32_0100.
- S-Ribosyl-L-homocysteine => L-Homocysteine. S-Ribosyl-L-homocysteine <=> (S)-4,5-Dihydroxypentane-2,3-dione + L-Homocysteine (R01291, EC 4.4.1.21). Catalysed by S-ribosylhomocysteine lyase: luxS (HPF32_0117).
- 2-Oxobutanoate <=> (S)-2-Aminobutanoate. (S)-2-Aminobutanoate + 2-Oxoglutarate <=> 2-Oxobutanoate + L-Glutamate (R10991, EC 2.6.1.42). Catalysed by branched-chain amino acid aminotransferase: ilvE (HPF32_1355).
- L-Cysteine <=> Pyruvate. L-Cysteine + H2O <=> Hydrogen sulfide + Pyruvate + Ammonia (R00782, EC 4.4.1.13). Catalysed by cysteine-S-conjugate beta-lyase: metB.
- 3-Sulfino-L-alanine => 3-Sulfinylpyruvate. 3-Sulfino-L-alanine + 2-Oxoglutarate <=> 3-Sulfinylpyruvate + L-Glutamate (R02619, EC 2.6.1.1). Catalysed by aspartate aminotransferase: aspB (HPF32_0648).
- L-Cysteine <=> Mercaptopyruvate. L-Cysteine + 2-Oxoglutarate <=> Mercaptopyruvate + Glutamate (R00896, EC 2.6.1.1). Catalysed by aspartate aminotransferase: aspB.
- L-Cysteate <=> 3-Sulfopyruvate. L-Cysteate + 2-Oxoglutarate <=> 3-Sulfopyruvate + L-Glutamate (R02433, EC 2.6.1.1). Catalysed by aspartate aminotransferase: aspB.
- L-Cystine => Thiocysteine. L-Cystine + H2O <=> Pyruvate + Ammonia + Thiocysteine (R02408, EC 4.4.1.13). Catalysed by cysteine-S-conjugate beta-lyase: metB.
- L-Serine => Dehydroalanine. L-Serine <=> Dehydroalanine + H2O (R00590, EC 4.3.1.17). Catalysed by L-serine dehydratase: sdaA (HPF32_0140).
- 3-Phosphonooxypyruvate <=> 3-Phospho-D-glycerate. 3-Phospho-D-glycerate + NAD+ <=> 3-Phosphonooxypyruvate + NADH + H+ (R01513, EC 1.1.1.95). Catalysed by D-3-phosphoglycerate dehydrogenase / 2-oxoglutarate reductase: serA (HPF32_0347).
- O-Phospho-L-serine => L-Cysteine. O-Phospho-L-serine + Hydrogen sulfide <=> L-Cysteine + Orthophosphate (R07274, EC 2.5.1.47). Catalysed by cysteine synthase: cysK.

## Modules complete in this genome
- Cysteine biosynthesis, serine => cysteine (M00021)
